Bifidobacterium_longum_subsp__infantis_ATCC_15697_=_JCM_1222_SEED_model (SysBioChalmers/nomenclature-toolbox): genome-scale metabolic model of Bifidobacterium longum
File Bifidobacterium_longum_subsp__infantis_ATCC_15697.xml in the GitHub repository SysBioChalmers/nomenclature-toolbox.

The model has 915 reactions, 998 metabolites and 533 genes. Metabolites by compartment: cytosol 813, boundary 94, extracellular space 91.
The model file names no subsystems; reactions are grouped by the subsystem or pathway that their identifiers have in BiGG, VMH, KEGG or MetaCyc, so a group may be only a fragment of its pathway.

Subsystems (reactions, genes):
- Reactions with no subsystem: 274, 192
- Transport: 102, 77
- Exchange and demand reactions: 93, 0
- Purine metabolism: 42, 34
- Pyrimidine metabolism: 32, 33
- Glycine, serine and threonine metabolism: 18, 20
- Phenylalanine, tyrosine and tryptophan biosynthesis: 17, 15
- Lipopolysaccharide biosynthesis: 16, 0
- Porphyrin and chlorophyll metabolism: 14, 3
- Cysteine and methionine metabolism: 13, 10
- Folate biosynthesis: 13, 8
- Glycolysis / Gluconeogenesis: 13, 15
- Arginine and proline metabolism: 13, 10
- Amino sugar and nucleotide sugar metabolism: 12, 18
- Terpenoid backbone biosynthesis: 12, 7
- Nicotinate and nicotinamide metabolism: 12, 13
- Histidine metabolism: 11, 11
- Pentose phosphate pathway: 11, 13
- Galactose metabolism: 10, 9
- Starch and sucrose metabolism: 10, 11
- Pantothenate and CoA biosynthesis: 10, 7
- Alanine, aspartate and glutamate metabolism: 9, 16
- Lysine biosynthesis: 9, 8
- Valine, leucine and isoleucine biosynthesis: 9, 7
- Fatty acid biosynthesis: 9, 5
- Pentose and glucuronate interconversions: 8, 7
- Vitamin B6 metabolism: 8, 6
- Riboflavin metabolism: 8, 5
- One carbon pool by folate: 8, 5
- Ubiquinone and other terpenoid-quinone biosynthesis: 8, 2
- Thiamine metabolism: 7, 6
- Citrate cycle (TCA cycle): 6, 5
- Peptidoglycan biosynthesis: 6, 5
- Streptomycin biosynthesis: 5, 2
- Glycerophospholipid metabolism: 4, 3
- Pyruvate metabolism: 4, 7
- Propanoate metabolism: 4, 4
- D-Glutamine and D-glutamate metabolism: 3, 3
- Valine, leucine and isoleucine degradation: 3, 1
- Carbon fixation in photosynthetic organisms: 3, 3
- Taurine and hypotaurine metabolism: 2, 2
- superpathway of chorismate metabolism: 2, 1
- D-Alanine metabolism: 2, 1
- Inositol phosphate metabolism: 2, 1
- Phenylalanine metabolism: 2, 3
- Glycerolipid metabolism: 2, 2
- Glutathione metabolism: 2, 3
- long-chain fatty acid activation: 2, 4
- Nitrogen metabolism: 2, 1
- Lipid A-core biosynthesis (E. coli K-12): 2, 0
- Lipoic acid metabolism: 1, 1
- pentose phosphate pathway (oxidative branch) I: 1, 1
- S-adenosyl-L-methionine cycle I: 1, 1
- Methane metabolism: 1, 1
- Aminobenzoate degradation: 1, 1
- Butanoate metabolism: 1, 4
- glycerol degradation I: 1, 1
- ophiobolin F biosynthesis: 1, 1
- Fructose and mannose metabolism: 1, 1
- ATP biosynthesis: 1, 5
- Butirosin and neomycin biosynthesis: 1, 1
- superpathway of purine nucleotides de novo biosynthesis II: 1, 1
- Glyoxylate and dicarboxylate metabolism: 1, 1
- superpathway of histidine, purine, and pyrimidine biosynthesis: 1, 4
- aerobic respiration I (cytochrome c): 1, 2
- enterobacterial common antigen biosynthesis: 1, 1
- rubber biosynthesis: 1, 1
- Carbon fixation pathways in prokaryotes: 1, 2
- (aminomethyl)phosphonate degradation: 1, 1
- aminopropanol phosphate biosynthesis II: 1, 0
- Tropane, piperidine and pyridine alkaloid biosynthesis: 1, 0
- Lysine degradation: 1, 0
- trehalose biosynthesis I: 1, 0
- L-isoleucine degradation I: 1, 0
- L-leucine degradation I: 1, 0
- D-arabinose degradation II: 1, 0

Biomass reaction GramNegativeBiomass auto biomass: 0.010648 Dianteisoheptadecanoylphosphatidylglycerol + 0.00309647 FAD + 0.00309647 2-Demethylmenaquinone 8 + 0.241799 L-Isoleucine + 0.50987 Glycine + 0.010648 Diisoheptadecanoylphosphatidylethanolamine + 0.00309647 NADP + 0.427934 L-Alanine + Protein biosynthesis + 0.0761465 L-Cysteine + 0.010648 Diisoheptadecanoylphosphatidylglycerol + 0.00309647 Zn2+ + 0.0250106 core oligosaccharide lipid A + 35.5403 H2O + 0.127801 L-Methionine + 0.154519 L-Phenylalanine + 0.0191793 dGTP + 0.0250106 Peptidoglycan polymer (n subunits) + 0.120677 L-Tyrosine + 0.00309647 CoA + 0.010648 Dianteisoheptadecanoylphosphatidylethanolamine + 0.00309647 Siroheme + 0.135407 GTP + 0.00309647 Cl- + 0.00309647 5-Methyltetrahydrofolate + 0.184355 L-Proline + 0.0908319 UTP + 0.00309647 Tetrahydrofolate + 0.00309647 Cu2+ + 0.352233 L-Valine + 0.010648 Stearoylcardiolipin (B. subtilis) + 0.00309647 10-Formyltetrahydrofolate + 0.375389 L-Leucine + 0.00309647 Spermidine + 0.00309647 Mn2+ + 0.00309647 Mg + 0.200831 L-Aspartate + 0.211073 L-Threonine + 0.285438 L-Lysine + 0.00309647 Putrescine + 0.00309647 Sulfate + 0.010648 Phosphatidylglycerol dioctadecanoyl + 0.010648 Isoheptadecanoylcardiolipin (B. subtilis) + 0.0792636 L-Histidine + 0.0472019 L-Tryptophan + RNA transcription + 0.00309647 TPP + 0.200831 L-Asparagine + 0.0250106 Bactoprenyl diphosphate + 0.179456 L-Serine + 0.219088 L-Glutamine + DNA replication + 0.00309647 Riboflavin + 0.00309647 Ca2+ + 0.0191793 dCTP + 0.00309647 Fe2+ + 0.010648 Anteisoheptadecanoylcardiolipin (B. subtilis) + 0.00309647 GSH + 0.00309647 Pyridoxal phosphate + 0.00309647 NAD + 0.00309647 Calomide + 0.00309647 Menaquinone 8 + 0.0128588 TTP + 0.00309647 Co2+ + 0.00309647 K+ + 0.0128588 dATP + 0.00309647 Ubiquinone-8 + 40.1102 ATP + 0.00309647 fe3 + 0.00309647 ACP + 0.00309647 S-Adenosyl-L-methionine + 0.0841036 CTP + 0.010648 phosphatidylethanolamine dioctadecanoyl + 0.246697 L-Arginine + 0.00309647 Heme + 0.219088 L-Glutamate => 40 ADP + 0.0250106 Peptidoglycan polymer (n-1 subunits) + 0.00309647 Dimethylbenzimidazole + 40 H+ + 0.00309647 Cobinamide + 0.00309647 apo-ACP + Biomass + 0.484594 PPi + 39.9969 Phosphate